Lreu_TD1 (Lactobacillus_reuteri_MM41A_GEM), a genome-scale metabolic model of Limosilactobacillus reuteri: subsystems with one or two reactions
The model file names no subsystems; reactions are grouped by the subsystem or pathway that their identifiers have in BiGG, VMH, KEGG or MetaCyc, so a group may be only a fragment of its pathway.

Transport of unknown mechanism
- 4-Aminobenzoate [cytosol] <-> 4-Aminobenzoate [extracellular space]. 4 Aminobenzoate mitochondrial transport via diffusion, no gene assigned.

Valine, leucine, and isoleucine metabolism
- 2-Oxobutanoate + H+ + Pyruvate -> (S)-2-Aceto-2-hydroxybutanoate + CO2 in the cytosol. 2-aceto-2-hydroxybutanoate synthase (EC 2.2.1.6), encoded by (b3670_missing and N134_RS00665) or (b0077_missing and b0078_missing).
- H+ + 2 Pyruvate -> (S)-2-Acetolactate + CO2 in the cytosol. Acetolactate synthase (EC 2.2.1.6), encoded by (LLMG_RS06470_missing or LLMG_RS06480_missing or LLMG_RS06485_missing or N134_RS00665) or ((b0077_missing and b0078_missing) or (b3670_missing and N134_RS00665)).

Carbohydrate Metabolism
- (S)-2-Acetolactate + H+ -> R Acetoin + CO2 in the cytosol. Acetolactate decarboxylase (EC 4.1.1.5), encoded by LLMG_RS07390_missing or N134_RS00670.
- ATP + Undecaprenol -> ADP + H+ + Undecaprenyl phosphate in the cytosol. undecaprenol kinase, encoded by N134_RS04265.

Riboflavin metabolism
- FMN + H2O -> Phosphate + Riboflavin in the cytosol. Acid phosphatase (FMN) (EC 3.1.3.102, 3.1.3.2), encoded by b0446_missing or b3812_missing or N134_RS05150.
- GTP + 3 H2O -> 2 5 Diamino 6 hydroxy 4 5 phosphoribosylamino pyrimidine + Formate + 2 H+ + Diphosphate in the cytosol. GTP cyclohydrolase II, encoded by N134_RS00645.

Nucleotides and nucleic acids
- ATP + Deoxycytidine <-> ADP + DCMP + H+ in the cytosol. Deoxycytidine kinase (EC 2.7.1.145, 2.7.1.213, 2.7.1.74), encoded by N134_RS06635.
- ATP + Deoxyinosine -> ADP + DIMP in the cytosol. Deoxyinosine kinase, encoded by N134_RS08060 or N134_RS07030.

Thiamine metabolism
- 5-amino-1-(5-phospho-D-ribosyl)imidazole + H2O -> 4-Amino-5-hydroxymethyl-2-methylpyrimidine + Glycolaldehyde + 0.5 O2 + Phosphate in the cytosol. 4 amino 5 hydroxymethyl 2 methylpyrimidine synthetase, encoded by lp_3492_missing or lp_1072_missing or N134_RS00465.
- ATP + Thiamin -> AMP + H+ + Thiamine diphosphate in the cytosol. Thiamine diphosphokinase (EC 2.7.6.2), encoded by N134_RS06380.

IMP Biosynthesis
- 5-amino-1-(5-phospho-D-ribosyl)imidazole + CO2 -> 5-amino-1-(5-phospho-D-ribosyl)imidazole-4-carboxylate + H+ in the cytosol. Phosphoribosylaminoimidazole carboxylase (EC 4.1.1.21), encoded by (N134_RS00695 and N134_RS00690) or (N134_RS07780 and N134_RS00690).

Murein Recycling
- L-alanine-D-glutamate <-> L-alanine-L-glutamate in the cytosol. L-alanyl-gamma-glutamate epimerase (EC 5.1.1.20), encoded by N134_RS00255.

Glycerolipid metabolism
- D-Glyceraldehyde + H+ + NADPH <-> Glycerol + NADP+ in the cytosol. alcohol dehydrogenase (D-glyceraldehyde to glycerol, NADP) (EC 1.1.1.2, 1.1.1.21, 1.1.1.372), encoded by N134_RS10005.
- D-Glyceraldehyde + H2O + NAD+ -> (R)-Glycerate + 2 H+ + NADH in the cytosol. aldehyde dehydrogenase (D-glyceraldehyde, NAD) (EC 1.2.1.3), encoded by N134_RS01660.

1 2 Propanediol Catabolism
- NAD+ + 1-Propanol <-> H+ + NADH + Propanal in the cytosol. alcohol dehydrogenase (propanol) (EC 1.1.1.1, 1.1.1.2, 1.1.1.202), encoded by N134_RS00165 or LAR_RS09195_missing.

Peptidoglycan biosynthesis
- N-Acetyl-D-muramoyl-L-alanine + H2O -> N-Acetyl-D-muramoate + L-Alanine in the cytosol. N-acetylmuramoyl-L-alanine amidase (EC 3.5.1.28), encoded by LAR_RS07340_missing or N134_RS07625.

Coenzymes and prosthetic groups
- 2-Demethylmenaquinone 7 + S-Adenosyl-L-methionine + NADPH -> S-Adenosyl-L-homocysteine + Menaquinol 7 + NADP+ in the cytosol. S-adenosylmethione:2-demthylmenaquinone methyltransferase (menaquinone 7), encoded by N134_RS05895.

ATP-driven transport
- L-Arginine [extracellular space] + ATP [cytosol] + H2O [cytosol] -> ADP [cytosol] + L-Arginine [cytosol] + H+ [cytosol] + Phosphate [cytosol]. L-arginine transport via ABC system (EC 3.6.3.21), encoded by N134_RS04205 or N134_RS04200.

Biomass and maintenance functions
- ATP + H2O -> ADP + H+ + Phosphate in the cytosol. ATP maintenance requirement (EC 3.6.1.15, 3.6.1.3, 3.6.1.5, 3.6.1.8, 3.6.3.1, 3.6.3.10, 3.6.3.11, 3.6.3.12, 3.6.3.14, 3.6.3.15, 3.6.3.16, 3.6.3.17, 3.6.3.18, 3.6.3.19, 3.6.3.2, 3.6.3.20, 3.6.3.21, 3.6.3.22, 3.6.3.23, 3.6.3.24, 3.6.3.25, 3.6.3.26, 3.6.3.27, 3.6.3.28, 3.6.3.29, 3.6.3.3, 3.6.3.30, 3.6.3.31, 3.6.3.32, 3.6.3.33, 3.6.3.34, 3.6.3.35, 3.6.3.36, 3.6.3.37, 3.6.3.38, 3.6.3.39, 3.6.3.4, 3.6.3.40, 3.6.3.41, 3.6.3.42, 3.6.3.43, 3.6.3.44, 3.6.3.46, 3.6.3.47, 3.6.3.48, 3.6.3.49, 3.6.3.5, 3.6.3.50, 3.6.3.51, 3.6.3.52, 3.6.3.53, 3.6.3.54, 3.6.3.6, 3.6.3.7, 3.6.3.8, 3.6.3.9, 3.6.4.1, 3.6.4.10, 3.6.4.11, 3.6.4.12, 3.6.4.13, 3.6.4.2, 3.6.4.3, 3.6.4.4, 3.6.4.5, 3.6.4.6, 3.6.4.7, 3.6.4.8, 3.6.4.9), encoded by b0650_missing or N134_RS06390.

Transport, Inner Membrane
- Cellobiose [extracellular space] + Phosphoenolpyruvate [cytosol] -> 6-Phospho-beta-D-glucosyl-(1,4)-D-glucose [cytosol] + Pyruvate [cytosol]. Cellobiose transport via PEPPyr PTS, encoded by (((N134_RS07295 and LLMG_RS02230_missing and LLMG_RS02225_missing and LLMG_RS02240_missing and N134_RS02415) or (N134_RS07295 and N134_RS02415)) or ((N134_RS07290 and b2715_missing and b2415_missing) or (b1737_missing and b1738_missing and b1736_missing and N134_RS07290 and b2415_missing))) or ((((lp_3008_missing and lp_3009_missing and lp_3010_missing) or (lp_2780_missing and lp_2781_missing)) and N134_RS07295 and N134_RS02415) or (N134_RS07295 and N134_RS02415)).

Folate biosynthesis
- Dihydroneopterin [default] -> 2 Amino 4 hydroxy 6 hydroxymethyl 7 8 dihydropteridine [cytosol] + Glycolaldehyde [cytosol]. dihydroneopterin aldolase, encoded by N134_RS06975.

Amino acids and related molecules
- N Formyl L methionine + H2O -> Formate + L-Methionine in the cytosol. Formylmethionine deformylase (EC 3.5.1.31), encoded by N134_RS06680 or N134_RS03425.
- H2O + S-Ribosyl-L-homocysteine -> L-Homocysteine + D-Ribose in the cytosol. ribosylhomocysteinase (EC 4.4.1.21), encoded by N134_RS08605.

Cholesterol metabolism
- Farnesyl diphosphate + Isopentenyl diphosphate -> Geranylgeranyl diphosphate + Diphosphate in the cytosol. farnesyltranstransferase (EC 2.5.1.29), encoded by N134_RS06455 or N134_RS05905.
- CoA + H+ + Hydroxymethylglutaryl CoA <-> Acetoacetyl-CoA + Acetyl-CoA + H2O in the cytosol. Hydroxymethylglutaryl CoA synthase (EC 2.3.3.10), encoded by N134_RS03980.

Teichoic acid biosynthesis
- CTP + Glycerol 3-phosphate + H+ -> CDPglycerol + Diphosphate in the cytosol. glycerol-3-phosphate cytidylyltransferase (EC 2.7.7.39), encoded by N134_RS04045.
- all-trans-Hexaprenyl diphosphate + Isopentenyl diphosphate -> All-trans-Heptaprenyl diphosphate + Diphosphate in the cytosol. trans-hexaprenyltranstransferase (EC 2.5.1.-), encoded by N134_RS05905.

Galactose metabolism
- Alpha-D-Galactose 1-phosphate + H+ + UTP <-> Diphosphate + UDPgalactose in the cytosol. Galactose 1 phosphate uridylyltransferase (EC 2.7.7.10, 2.7.7.64), encoded by N134_RS09210.
- H2O [cytosol] + Raffinose [default] -> D-Galactose [cytosol] + Sucrose [default]. Raffinose galactohydrolase (EC 3.2.1, 3.2.1.22), encoded by N134_RS04845.

Putative Transporters
- 4-Aminobutanoate [cytosol] + L-Glutamate [extracellular space] <-> 4-Aminobutanoate [extracellular space] + L-Glutamate [cytosol]. 4-aminobutyrate/glutamate antiport, encoded by N134_RS02575.

Glyoxylate Metabolism
- ATP + (R)-Glycerate -> 3-Phospho-D-glycerate + ADP + H+ in the cytosol. glycerate kinase (EC 2.7.1.31), encoded by N134_RS03385.

Starch and sucrose metabolism
- H2O + Maltose -> 2 D-Glucose in the cytosol. alpha-glucosidase (EC 3.2.1.20), encoded by N134_RS05455.
- Maltose + Phosphate <-> Beta D Glucose 1 phosphate + D-Glucose in the cytosol. Maltose phosphorylase (EC 2.4.1.8), encoded by ((N134_RS00300 or LLMG_RS02310_missing) or (N134_RS00300 or lp_0028_missing or lp_1730_missing or lp_3530_missing)) or (N134_RS00300 or N134_RS09980).

Nicotinate and nicotinamide metabolism
- H+ + Nicotinate + 5-Phospho-alpha-D-ribose 1-diphosphate -> Nicotinate D-ribonucleotide + Diphosphate in the cytosol. NAPRTase (rev) (EC 2.4.2.11), encoded by (lp_2771_missing or N134_RS01470) or (LAR_RS00810_missing or N134_RS01470).

Vitamins and Cofactor Biosynthesis
- D-4'-Phosphopantothenate + CTP + L-Cysteine -> N-((R)-4-Phosphopantothenoyl)-L-cysteine + CDP + H+ + Phosphate in the cytosol. Phosphopantothenate-cysteine ligase (EC 6.3.2.5), encoded by N134_RS06420.

Histidine metabolism
- ATP + Alpha-D-Ribose 5-phosphate <-> AMP + H+ + 5-Phospho-alpha-D-ribose 1-diphosphate in the cytosol. Phosphoribosylpyrophosphate synthetase (EC 2.7.6.1), encoded by (N134_RS01115 or LLMG_RS10225_missing) or (N134_RS01115 or N134_RS03320).

Fructose and mannose metabolism
- NAD+ [cytosol] + D-Sorbitol [default] -> D-Fructose [cytosol] + H+ [cytosol] + NADH [cytosol]. D sorbitol dehydrogenase (EC 1.1.1.14, 1.1.1.15), encoded by N134_RS09630.

PEP-dependent transporter
- Phosphoenolpyruvate [cytosol] + D-Sorbitol [extracellular space] -> Pyruvate [cytosol] + D-Sorbitol 6-phosphate [cytosol]. D-sorbitol transport via PEP:Pyr PTS, encoded by ((lp_3652_missing and lp_3653_missing and lp_3654_missing) or (lp_3618_missing and lp_3619_missing and lp_3620_missing)) and N134_RS07295 and N134_RS02415.

Selenoamino acid metabolism
- Reduced dithiothreitol + L-Selenocysteine -> L-Alanine + Oxidized dithiothreitol + H+ + Selenide in the cytosol. selenocysteine lyase, encoded by N134_RS02600 or N134_RS03290 or N134_RS04750.

Transport, Outer Membrane Porin
- Sucrose [extracellular space] <-> Sucrose [default]. Sucrose transport via permease, encoded by N134_RS08355.

Tryptophan metabolism
- 2-Oxoglutarate + L-Tryptophan <-> L-Glutamate + Indolepyruvate in the cytosol. Tryptophan transaminase (EC 2.6.1.27), encoded by N134_RS04300 or (N134_RS00240 or lp_2684_missing).

Polyprenyl Metabolism
- all-trans-Decaprenyl diphosphate + Isopentenyl diphosphate -> Diphosphate + Undecaprenyl diphosphate in the cytosol. undecaprenyl-diphosphate synthase, encoded by N134_RS04040.